One subsystem of AGORA2 Staphylococcus epidermidis NIHLM003, a genome-scale metabolic model of Staphylococcus epidermidis NIHLM003, version 2.01: 15 reactions and 23 genes.

reaction | equation | compartment | EC | gene rule | PMID
Acetyl Coenzyme A C-Acetyltransferase | 2 Acetyl-CoA <=> Acetoacetyl-CoA + CoA | cytosol | 2.3.1.9 | (HMPREF9976_RS10355 or HMPREF9976_RS05800) or (HMPREF9976_RS10355 or WP_002495276.1 or HMPREF9976_RS05800) | -
2-Aminomuconate Reductase | 2-aminomuconate(2-) + H2O + H+ + NADPH => 2-oxoadipate(2-) + NADP+ + Ammonium | cytosol | 1.5.1.- | WP_002438089.1 | -
anthranilate synthase | chorismate + L-glutamine => anthranilate + L-glutamate + H+ + Pyruvate | cytosol | 4.1.3.27 | 979218.3.495_2.peg or 979218.3.496_1.peg | -
anthranilate phosphoribosyltransferase | anthranilate + 5-Phospho-alpha-D-ribose 1-diphosphate => Diphosphate + N-(5-Phospho-D-ribosyl)anthranilate | cytosol | 2.4.2.18 | 979218.3.494_5.peg | -
phosphoribosylanthranilate isomerase | N-(5-Phospho-D-ribosyl)anthranilate <=> 1-(2-Carboxyphenylamino)-1-deoxy-D-ribulose 5-phosphate | cytosol | 5.3.1.24 | 979218.3.491_6.peg or 979218.3.492_6.peg | -
indole-3-glycerol-phosphate synthase | 1-(2-Carboxyphenylamino)-1-deoxy-D-ribulose 5-phosphate + H+ => C-(3-Indolyl)-glycerol 3-phosphate + CO2 + H2O | cytosol | 4.1.1.48 | 979218.3.493_9.peg | -
tryptophan synthase (indoleglycerol phosphate) | C-(3-Indolyl)-glycerol 3-phosphate + L-serine => Glyceraldehyde 3-phosphate + H2O + L-tryptophan | cytosol | 4.2.1.20 | 979218.3.489_10.peg or 979218.3.490_11.peg | -
(1S,2R)-1-C-(indol-3-yl)glycerol 3-phosphate | C-(3-Indolyl)-glycerol 3-phosphate <=> Glyceraldehyde 3-phosphate + Indole | cytosol | 4.2.1.20 | (HMPREF9976_RS10035 and HMPREF9976_RS10040) or HMPREF9976_RS07900 | -
tryptophan synthase (indole) | Indole + L-serine => H2O + L-tryptophan | cytosol | 4.2.1.122, 4.2.1.20 | (HMPREF9976_RS10040 and HMPREF9976_RS10035) or HMPREF9976_RS07900 | -
Tryptophan 2-monooxygenase | O2 + L-tryptophan => CO2 + H2O + Indole-3-acetamide | cytosol | 1.13.12.3 | HMPREF9976_RS11195 | -
anthranilate synthase 2 | chorismate + Ammonium => anthranilate + H2O + H+ + Pyruvate | cytosol | 4.1.3.27 | HMPREF9976_RS10015 and HMPREF9976_RS10020 | -
5-(2-Formylethyl)-4,6-dihydroxypicolinate: NADP+ Oxidoreductase | 5-(beta-Formylethyl)-4,6-dihydroxypicolinate + H2O + NADP+ <=> 5-(beta-Carboxyethyl)-4,6-dihydroxypicolinate + 2 H+ + NADPH | cytosol | - | HMPREF9976_RS09170 or EQW00_RS07295 | -
5-(2-Formylethyl)-4,6-dihydroxypicolinate: NAD+ Oxidoreductase | 5-(beta-Formylethyl)-4,6-dihydroxypicolinate + H2O + NAD+ <=> 5-(beta-Carboxyethyl)-4,6-dihydroxypicolinate + 2 H+ + NADH | cytosol | - | EQW00_RS07295 or HMPREF9976_RS09170 | -
Catalase | 2 3-hydroxyanthranilate + 4 O2 => Cinnavalininate + 2 Hydrogen peroxide + 4 H+ + 2 superoxide | cytosol | 1.11.1.6 | WP_002439632.1 or HMPREF9976_RS07005 | -
Picolinic Acid Decarboxylase | cis,cis-2-amino-3-(3-oxoprop-1-enyl)but-2-enedioate + H+ => 2-aminomuconate 6-semialdehyde(1-) + CO2 | cytosol | 4.1.1.45 | WP_001832979.1 | -

Genes: HMPREF9976_RS10355, HMPREF9976_RS05800, WP_002495276.1, WP_002438089.1, 979218.3.494_5.peg, 979218.3.495_2.peg, 979218.3.496_1.peg, HMPREF9976_RS10015, HMPREF9976_RS10020, HMPREF9976_RS09170, EQW00_RS07295, WP_002439632.1, HMPREF9976_RS07005, 979218.3.493_9.peg, HMPREF9976_RS11195, WP_001832979.1, 979218.3.491_6.peg, 979218.3.492_6.peg, 979218.3.489_10.peg, 979218.3.490_11.peg, HMPREF9976_RS10040, HMPREF9976_RS10035, HMPREF9976_RS07900

Subsystem: Tryptophan metabolism